One subsystem of SRR9274719.asm1 (Gibbons-Lab/2021_microbiome_course_data), a genome-scale metabolic model of an organism or community that the file does not name: 3 reactions and 2 genes.
The model file names no subsystems; reactions are grouped by the subsystem or pathway that their identifiers have in BiGG, VMH, KEGG or MetaCyc, so a group may be only a fragment of its pathway.

reaction | equation | compartment | EC | gene rule | PMID
Chloramphenicol extrusion via ABC system | ATP [cytosol] + Chloramphenicol [cytosol] + H2O [cytosol] → ADP [cytosol] + Chloramphenicol [extracellular space] + H+ [cytosol] + Phosphate [cytosol] | several | - | k141_41_129 | -
Formaldehyde extrusion  pp | Formaldehyde [cytosol] + H+ [periplasm] → Formaldehyde [periplasm] + H+ [cytosol] | several | - | k141_28_83 | -
Phenylethanol extrusiont via ABC system | ATP [cytosol] + H2O [cytosol] + Phenylethyl alcohol [cytosol] → ADP [cytosol] + H+ [cytosol] + Phenylethyl alcohol [extracellular space] + Phosphate [cytosol] | several | - | k141_41_129 | -

Subsystem: Transport, solvent extrusion